One subsystem of Gut microbiome atlas model msp_0772, a genome-scale metabolic model of Clostridiales bacterium 1 7 47FAA  & VE202-28 (metagenomic species pangenome msp_0772): 8 reactions.
The model file names no subsystems; reactions are grouped by the subsystem or pathway that their identifiers have in BiGG, VMH, KEGG or MetaCyc, so a group may be only a fragment of its pathway.

reaction | equation | compartment | EC | gene rule | PMID
rxn03644 | D-arabino-6-Phospho-hex-3-ulose ⇌ D-fructose-6-phosphate | cytosol | 5.-.-.- | - | -
ATP:D-fructose-6-phosphate 1-phosphotransferase | ATP + D-fructose-6-phosphate → ADP + D-fructose-1,6-bisphosphate | cytosol | 2.7.1.11 | - | -
D-Fructose-1,6-bisphosphate 1-phosphohydrolase | H2O + D-fructose-1,6-bisphosphate → Phosphate + H+ + D-fructose-6-phosphate | cytosol | 3.1.3.11 | - | -
D-Fructose-1,6-bisphosphate D-glyceraldehyde-3-phosphate-lyase | D-fructose-1,6-bisphosphate ⇌ Glycerone-phosphate + Glyceraldehyde3-phosphate | cytosol | 4.1.2.13 | - | -
S-(hydroxymethyl)glutathione dehydrogenase | NAD + S-(Hydroxymethyl)glutathione → NADH + H+ + S-Formylglutathione | cytosol | 1.1.1.284 | - | -
carbon-monoxide,water:ferredoxin oxidoreductase | H2O + CO + Oxidizedferredoxin ⇌ CO2 + 3 H+ + Reducedferredoxin | cytosol | 1.2.7.4 | - | -
rxn07849 | H2O + Formylmethanofuran ⇌ Formate + Methanofuran | cytosol | 1.2.99.5 | - | -
Formate:NADP+ oxidoreductase | NADP + Formate → NADPH + CO2 | cytosol | 1.2.1.43 | - | -

Subsystem: Methane metabolism